Chondroitin / heparan sulfate biosynthesis in Homo sapiens
Subsystem of Generic genome-scale metabolic model of Homo sapiens (QuantitativeBiology/ai-hackathon-humangem), a genome-scale metabolic model of Homo sapiens. It holds 45 reactions and 43 genes.

- [protein]-L-serine + UDP-xylose => H+ + UDP + Xyl-L-Ser-[protein] in the endoplasmic reticulum. protein xylosyltransferase ([protein]-L-serine) (EC 2.4.2.26), encoded by XYLT2 or XYLT1.
- UDP-galactose + Xyl-L-Ser-[protein] => Gal-Xyl-L-Ser-[protein] + H+ + UDP in the Golgi apparatus. beta-1,4-galactosyltransferase (UDP-galactose) (EC 2.4.1.133), encoded by B4GALT7.
- Gal-Xyl-L-Ser-[protein] + UDP-galactose => Gal2-Xyl-L-Ser-[protein] + H+ + UDP in the Golgi apparatus. beta-1,3-galactosyltransferase (Gal-Xyl-L-Ser-[protein]) (EC 2.4.1.134), encoded by B3GALT6.
- Gal2-Xyl-L-Ser-[protein] + UDP-glucuronate => 3-beta-D-glucuronosyl-3-beta-D-galactosyl-4-beta-D-galactosyl-O-beta-D-xylosylprotein + H+ + UDP in the Golgi apparatus. beta-1,3-glucuronyltransferase (Gal2-Xyl-L-Ser-[protein]) (EC 2.4.1.135), encoded by B3GAT1 or B3GAT2 or B3GAT3.
- 3-beta-D-glucuronosyl-3-beta-D-galactosyl-4-beta-D-galactosyl-O-beta-D-xylosylprotein + UDP-N-acetyl-D-galactosamine => chondroitin sulfate precursor (GalNAc-GlcA-(Gal)2-Xyl-L-Ser (protein)) + H+ + UDP in the Golgi apparatus. glucuronylgalactosylproteoglycan 4-beta-N-acetylgalactosaminyltransferase (EC 2.4.1.174), encoded by CSGALNACT1 or CSGALNACT2.
- chondroitin sulfate precursor (GalNAc-GlcA-(Gal)2-Xyl-L-Ser (protein)) + 2 PAPS => chondroitin sulfate A (GalNAc4S-GlcA), B (IdoA2S-GalNAc4S), and E (GalNAc4,6diS-GlcA), precursor 1 + 2 H+ + 2 PAP in the Golgi apparatus. chondroitin 4-sulfotransferase (EC 2.8.2.5, 2.8.2.35), encoded by CHST12 or CHST14 or CHST11 or CHST13.
- chondroitin sulfate A (GalNAc4S-GlcA), B (IdoA2S-GalNAc4S), and E (GalNAc4,6diS-GlcA), precursor 1 + 2 PAPS => chondroitin sulfate E (GalNAc4,6diS-GlcA), precursor 2 + 2 H+ + 2 PAP in the Golgi apparatus. carbohydrate sulfotransferase (EC 2.8.2.17), encoded by CHST7.
- chondroitin sulfate E (GalNAc4,6diS-GlcA), precursor 2 + UDP-glucuronate => chondroitin sulfate E (GalNAc4,6diS-GlcA), precursor 3 + H+ + UDP in the Golgi apparatus. glucuronosyl-N-acetylgalactosaminyl-proteoglycan 4-beta-N-acetylgalactosaminyltransferase (EC 2.4.1.175, 2.4.1.226), encoded by CHPF2 or CHPF or CHSY1 or CHSY3.
- chondroitin sulfate E (GalNAc4,6diS-GlcA), precursor 3 + UDP-N-acetylglucosamine => chondroitin sulfate E (GalNAc4,6diS-GlcA), precursor 4 + H+ + UDP in the Golgi apparatus. N-acetylgalactosaminyl-proteoglycan 3-beta-glucuronosyltransferase (EC 2.4.1.226), encoded by CHPF or CHSY1 or CSGALNACT1 or CSGALNACT2 or CHSY3.
- chondroitin sulfate E (GalNAc4,6diS-GlcA), precursor 4 + PAPS => chondroitin sulfate E (GalNAc4,6diS-GlcA), precursor 5a + H+ + PAP in the Golgi apparatus. carbohydrate sulfotransferase (chondroitin sulfate E) (EC 2.8.2.-), encoded by CHST12 or CHST14 or CHST11 or CHST13.
- chondroitin sulfate E (GalNAc4,6diS-GlcA), precursor 5a + PAPS => chondroitin sulfate E (GalNAc4,6diS-GlcA) proteoglycan + H+ + PAP in the Golgi apparatus. carbohydrate sulfotransferase (chondroitin sulfate E) (EC 2.8.2.17), encoded by CHST7.
- chondroitin sulfate E (GalNAc4,6diS-GlcA), precursor 4 + PAPS => chondroitin sulfate E (GalNAc4,6diS-GlcA), precursor 5b + H+ + PAP in the Golgi apparatus. carbohydrate sulfotransferase (chondroitin sulfate E) (EC 2.8.2.17, 2.8.2.33), encoded by CHST3 or CHST7 or CHST15.
- chondroitin sulfate E (GalNAc4,6diS-GlcA), precursor 5b + PAPS => chondroitin sulfate E (GalNAc4,6diS-GlcA) proteoglycan + H+ + PAP in the Golgi apparatus. chondroitin sulfate E (GalNAc4,6diS-GlcA), precursor 5b sulfation, no gene assigned. PMID 10956661.
- chondroitin sulfate A (GalNAc4S-GlcA), B (IdoA2S-GalNAc4S), and E (GalNAc4,6diS-GlcA), precursor 1 + UDP-glucuronate => chondroitin sulfate A (GalNAc4S-GlcA) and B (IdoA2S-GalNAc4S), precursor 2 + H+ + UDP in the Golgi apparatus. chondroitin sulfate A to chondroitin sulfate A (GalNAc4S-GlcA)... conversion (EC 2.4.1.175, 2.4.1.226), encoded by CHPF2 or CHPF or CHSY1 or CHSY3.
- chondroitin sulfate A (GalNAc4S-GlcA) and B (IdoA2S-GalNAc4S), precursor 2 + UDP-N-acetylglucosamine => chondroitin sulfate A (GalNAc4S-GlcA) and B (IdoA2S-GalNAc4S), precursor 3 + H+ + UDP in the Golgi apparatus. N-acetylgalactosaminyl-proteoglycan 3-beta-glucuronosyltransferase (EC 2.4.1.226), encoded by CHPF or CHSY1 or CSGALNACT1 or CSGALNACT2 or CHSY3.
- chondroitin sulfate A (GalNAc4S-GlcA) and B (IdoA2S-GalNAc4S), precursor 3 => chondroitin sulfate B (IdoA2S-GalNAc4S), precursor 4 in the Golgi apparatus. chondroitin sulfate A... to chondroitin sulfate B... conversion, no gene assigned.
- chondroitin sulfate B (IdoA2S-GalNAc4S), precursor 4 + PAPS => chondroitin sulfate B (IdoA2S-GalNAc4s), precursor 5 + H+ + PAP in the Golgi apparatus. carbohydrate sulfotransferase (chondroitin sulfate B) (EC 2.8.2.5, 2.8.2.35), encoded by CHST12 or CHST14 or CHST11 or CHST13.
- chondroitin sulfate B (IdoA2S-GalNAc4s), precursor 5 + PAPS => chondroitin sulfate B - dermatan sulfate (IdoA2S-GalNAc4S) proteoglycan + H+ + PAP in the Golgi apparatus. chondroitin-glucuronate 5-epimerase (chondroitin sulfate B) (EC 5.1.3.19, 2.8.2.-), encoded by DSE or UST.
- chondroitin sulfate A (GalNAc4S-GlcA) and B (IdoA2S-GalNAc4S), precursor 3 + PAPS => chondroitin sulfate A (GalNAc4S-GlcA) proteoglycan + H+ + PAP in the Golgi apparatus. carbohydrate sulfotransferase (EC 2.8.2.-), encoded by CHST12 or CHST14 or CHST11 or CHST13.
- chondroitin sulfate precursor (GalNAc-GlcA-(Gal)2-Xyl-L-Ser (protein)) + 2 PAPS => chondroitin sulfate C (GalNAc6S-GlcA) and D (GlcNAc6S-GlcA2S), precursor 1 + 2 H+ + 2 PAP in the Golgi apparatus. chondroitin 6-sulfotransferase (EC 2.8.2.17, 2.8.2.33), encoded by CHST3 or CHST7 or CHST15.
- chondroitin sulfate C (GalNAc6S-GlcA) and D (GlcNAc6S-GlcA2S), precursor 1 + 2 PAPS => chondroitin sulfate E (GalNAc4,6diS-GlcA), precursor 2 + 2 H+ + 2 PAP in the Golgi apparatus. chondroitin sulfate C (GalNAc6S-GlcA)... sulfation, no gene assigned.
- chondroitin sulfate C (GalNAc6S-GlcA) and D (GlcNAc6S-GlcA2S), precursor 1 + UDP-glucuronate => chondroitin sulfate C (GalNAc6S-GlcA), precursor 2 + H+ + UDP in the Golgi apparatus. chondroitin sulfate C (GalNAc6S-GlcA)... to chondroitin sulfate C conversion (EC 2.4.1.175, 2.4.1.226), encoded by CHPF2 or CHPF or CHSY1 or CHSY3.
- chondroitin sulfate C (GalNAc6S-GlcA), precursor 2 + UDP-N-acetylglucosamine => chondroitin sulfate C (GalNAc6S-GlcA), precursor 3 + H+ + UDP in the Golgi apparatus. N-acetylgalactosaminyl-proteoglycan 3-beta-glucuronosyltransferase (EC 2.4.1.226), encoded by CHPF or CHSY1 or CSGALNACT1 or CSGALNACT2 or CHSY3.
- chondroitin sulfate C (GalNAc6S-GlcA), precursor 3 + PAPS => chondroitin sulfate C (GalNAc6S-GlcA) proteoglycan + H+ + PAP in the Golgi apparatus. carbohydrate sulfotransferase (chondroitin sulfate C) (EC 2.8.2.17, 2.8.2.33), encoded by CHST3 or CHST7 or CHST15.
- chondroitin sulfate C (GalNAc6S-GlcA) and D (GlcNAc6S-GlcA2S), precursor 1 + PAPS => chondroitin sulfate D (GlcNAc6S-GlcA2S) precursor 2 + H+ + PAP in the Golgi apparatus. uronyl 2-sulfotransferase (EC 2.8.2.-), encoded by UST.
- chondroitin sulfate D (GlcNAc6S-GlcA2S) precursor 2 + UDP-glucuronate => chondroitin sulfate D (GlcNAc6S-GlcA2S), precursor 3 + H+ + UDP in the Golgi apparatus. chondroitin sulfate D (GlcNAc6S-GlcA2S)... to chondroitin sulfate D conversion (EC 2.4.1.175, 2.4.1.226), encoded by CHPF2 or CHPF or CHSY1 or CHSY3.
- chondroitin sulfate D (GlcNAc6S-GlcA2S), precursor 3 + UDP-N-acetylglucosamine => chondroitin sulfate D (GlcNAc6S-GlcA2S), precursor 4 + H+ + UDP in the Golgi apparatus. N-acetylgalactosaminyl-proteoglycan 3-beta-glucuronosyltransferase (EC 2.4.1.226), encoded by CHPF or CHSY1 or CSGALNACT1 or CSGALNACT2 or CHSY3.
- chondroitin sulfate D (GlcNAc6S-GlcA2S), precursor 4 + PAPS => chondroitin sulfate D (GlcNAc6S-GlcA2S), precursor 5 + H+ + PAP in the Golgi apparatus. carbohydrate sulfotransferase (chondroitin sulfate D) (EC 2.8.2.17, 2.8.2.33), encoded by CHST3 or CHST7 or CHST15.
- chondroitin sulfate D (GlcNAc6S-GlcA2S), precursor 5 + PAPS => chondroitin sulfate D (GlcNAc6S-GlcA2S) proteoglycan + H+ + PAP in the Golgi apparatus. uronyl 2-sulfotransferase (chondroitin sulfate D (GlcNAc6S-GlcA2S), precursor 5) (EC 2.8.2.-), encoded by UST.
- 3-beta-D-glucuronosyl-3-beta-D-galactosyl-4-beta-D-galactosyl-O-beta-D-xylosylprotein + UDP-N-acetylglucosamine => H+ + heparan sulfate, precursor 1 + UDP in the Golgi apparatus. glucuronosyl-galactosyl-proteoglycan 4-alpha-N-acetylglucosaminyltransferase (EC 2.4.1.223), encoded by EXTL3 or EXTL2.
- heparan sulfate, precursor 1 + UDP-glucuronate => H+ + heparan sulfate, precursor 2 + UDP in the Golgi apparatus. exostosin glycosyltransferase (heparan sulfate) (EC 2.4.1.224, 2.4.1.225), encoded by EXT2 and EXT1.
- heparan sulfate, precursor 2 + UDP-N-acetylglucosamine => H+ + heparan sulfate, precursor 3 + UDP in the Golgi apparatus. glucuronosyl-galactosyl-proteoglycan 4-alpha-N-acetylglucosaminyltransferase (EC 2.4.1.223, 2.4.1.224, 2.4.1.225), encoded by (EXT2 and EXT1) or EXTL3 or EXTL1.
- heparan sulfate, precursor 3 + UDP-glucuronate => H+ + heparan sulfate, precursor 4 + UDP in the Golgi apparatus. exostosin glycosyltransferase (heparan sulfate) (EC 2.4.1.224, 2.4.1.225), encoded by EXT2 and EXT1.
- heparan sulfate, precursor 4 + UDP-N-acetylglucosamine => H+ + heparan sulfate, precursor 5 + UDP in the Golgi apparatus. glucuronosyl-galactosyl-proteoglycan 4-alpha-N-acetylglucosaminyltransferase (EC 2.4.1.223, 2.4.1.224, 2.4.1.225), encoded by (EXT2 and EXT1) or EXTL3 or EXTL1.
- heparan sulfate, precursor 5 + UDP-glucuronate => H+ + heparan sulfate, precursor 6 + UDP in the Golgi apparatus. exostosin glycosyltransferase (heparan sulfate) (EC 2.4.1.224, 2.4.1.225), encoded by EXT2 and EXT1.
- heparan sulfate, precursor 6 + UDP-N-acetylglucosamine => H+ + heparan sulfate, precursor 7 + UDP in the Golgi apparatus. glucuronosyl-galactosyl-proteoglycan 4-alpha-N-acetylglucosaminyltransferase (EC 2.4.1.223, 2.4.1.224, 2.4.1.225), encoded by (EXT2 and EXT1) or EXTL3 or EXTL1.
- heparan sulfate, precursor 7 + UDP-glucuronate => H+ + heparan sulfate, precursor 8 + UDP in the Golgi apparatus. exostosin glycosyltransferase (heparan sulfate) (EC 2.4.1.224, 2.4.1.225), encoded by EXT2 and EXT1.
- heparan sulfate, precursor 8 + UDP-N-acetylglucosamine => H+ + heparan sulfate, precursor 9 + UDP in the Golgi apparatus. glucuronosyl-galactosyl-proteoglycan 4-alpha-N-acetylglucosaminyltransferase (EC 2.4.1.223, 2.4.1.224, 2.4.1.225), encoded by (EXT2 and EXT1) or EXTL3 or EXTL1.
- 4 H2O + heparan sulfate, precursor 9 + 4 PAPS => 4 acetate + 4 H+ + heparan sulfate, precursor 10 + 4 PAP in the Golgi apparatus. [heparan sulfate]-glucosamine N-sulfotransferase (heparan sulfate, precursor 9) (EC 2.8.2.8), encoded by NDST1 or NDST4 or NDST3 or NDST2.
- heparan sulfate, precursor 10 => heparan sulfate, precursor 11 in the Golgi apparatus. heparosan-N-sulfate-D-glucuronate glucurono-5-epimerase (EC 5.1.3.17), encoded by GLCE.
- heparan sulfate, precursor 11 + 2 PAPS => 2 H+ + heparan sulfate, precursor 12 + 2 PAP in the Golgi apparatus. heparan sulfate 2-O-sulfotransferase (heparan sulfate, precursor 11) (EC 2.8.2.-), encoded by HS2ST1.
- heparan sulfate, precursor 12 + 3 PAPS => 3 H+ + heparan sulfate, precursor 13 + 3 PAP in the Golgi apparatus. heparan sulfate 6-O-sulfotransferase (heparan sulfate, precursor 12) (EC 2.8.2.-), encoded by HS6ST1 or HS6ST2 or HS6ST3.
- heparan sulfate, precursor 13 + PAPS => H+ + heparan sulfate, precursor 14 + PAP in the Golgi apparatus. heparan sulfate-glucosamine 3-sulfotransferase (heparan sulfate) (EC 2.8.2.23), encoded by HS3ST1 or HS3ST4 or HS3ST5.
- heparan sulfate, precursor 14 + PAPS => H+ + heparan sulfate, precursor 15 + PAP in the Golgi apparatus. heparan sulfate-glucosamine 3-sulfotransferase (heparan sulfate) (EC 2.8.2.23, 2.8.2.29), encoded by HS3ST2 or HS3ST4 or HS3ST5.
- heparan sulfate, precursor 15 + PAPS => H+ + heparan sulfate proteoglycan + PAP in the Golgi apparatus. [heparan sulfate]-glucosamine 3-sulfotransferase 1 (heparan sulfate) (EC 2.8.2.23, 2.8.2.30), encoded by HS3ST1 or HS3ST3B1 or HS3ST3A1 or HS3ST6 or HS3ST4 or HS3ST5.

Genes: XYLT2, XYLT1, B4GALT7, B3GALT6, B3GAT1, B3GAT2, B3GAT3, CSGALNACT1, CSGALNACT2, EXTL3, EXTL2, EXT2, EXT1, EXTL1, NDST1, NDST4, NDST3, NDST2, GLCE, HS2ST1, HS6ST1, HS6ST2, HS6ST3, HS3ST1, HS3ST4, HS3ST5, HS3ST2, HS3ST3B1, HS3ST3A1, HS3ST6, CHST12, CHST14, CHST11, CHST13, CHST7, CHPF2, CHPF, CHSY1, CHSY3, DSE, UST, CHST3, CHST15